Organism: Bos taurus
Category: Metabolite Pathway / Metabolic
Propagated by homology from SMP0018890

Summary
A triglyceride (TG, triacylglycerol, TAG, or triacylglyceride) is an ester derived from glycerol and three fatty acids. Triglycerides are the main constituents of body fat in humans and other animals, as well as vegetable fat. They are also present in the blood to enable the bidirectional transference of adipose fat and blood glucose from the liver, and are a major component of human skin oils. (Wikipedia) De novo biosynthesis of triglycerides is also known as the phosphatidic acid pathway, and it is mainly associated with the liver and adipose tissue. All membrane-localized enzymes are coloured dark green in the image. First, dihydroxyacetone phosphate (or glycerone phosphate) from glycolysis is used by the cytosolic enzyme glycerol-3-phosphate dehydrogenase [NAD(+)] to synthesize sn-glycerol 3-phosphate. Second, the mitochondrial outer membrane enzyme glycerol-3-phosphate acyltransferase esterifies an acyl-group to the sn-1 position of sn-glycerol 3-phosphate to form 1-acyl-sn-glycerol 3-phosphate (lysophosphatidic acid or LPA). The next three steps are localized to the endoplasmic reticulum membrane. The enzyme 1-acyl-sn-glycerol-3-phosphate acyltransferase converts LPA into phosphatidic acid (1,2-diacyl-sn-glycerol 3-phosphate) by esterifying an acyl-group to the sn-2 position of the glycerol backbone. Next, magnesium-dependent phosphatidate phosphatase catalyzes the conversion of phosphatidic acid into diacylglycerol. Last, the enzyme diacylglycerol O-acyltransferase synthesizes triacylglycerol from diacylglycerol and a fatty acyl-CoA.

Reactions among these elements
1. Dihydroxyacetone phosphate + NADH => Glycerol 3-phosphate + NAD; catalyst: Glycerol-3-phosphate dehydrogenase [NAD(+)], cytoplasmic (GPD1)
2. Eicosanoyl-CoA + Glycerol 3-phosphate => Coenzyme A + LysoPA(20:0/0:0); catalyst: Glycerol-3-phosphate acyltransferase (GNPAT)
3. LysoPA(20:0/0:0) + Pentadecanoyl-CoA => Coenzyme A + PA(20:0/15:0); catalyst: 1-Acyl-sn-glycerol-3-phosphate acyltransferase (AGPAT1)
4. PA(20:0/15:0) + Water => DG(20:0/15:0/0:0) + Phosphate; catalyst: Phosphatidate phosphatase
5. DG(20:0/15:0/0:0) + Palmitoleyl-CoA => TG(20:0/15:0/16:1(9Z)) + Coenzyme A; catalyst: Diacylglycerol O-acyltransferase

Proteins
Glycerol-3-phosphate dehydrogenase [NAD(+)], cytoplasmic (GPD1, Q5EA88)

Metabolites
Coenzyme A; DG(20:0/15:0/0:0); Dihydroxyacetone phosphate; Eicosanoyl-CoA; Glycerol 3-phosphate; Hydrogen Ion; LysoPA(20:0/0:0); NAD; NADH; PA(20:0/15:0); Palmitoleyl-CoA; Pentadecanoyl-CoA; Phosphate; TG(20:0/15:0/16:1(9Z)); Water

References
PMID 16305752, PMID 16276094, PMID 11860120, PMID 19393038, PMID 11827942, PMID 12077321

Pathway: De Novo Triacylglycerol Biosynthesis TG(20:0/15:0/16:1(9Z)) (SMP0152575, PW154244)